Methylglyoxal metabolism in Saccharomyces cerevisiae S288C
Subsystem of Model Exported from COBRA Toolbox (hongzhonglu/yeast_GEM_multi_omics_analysis), a genome-scale metabolic model of Saccharomyces cerevisiae S288C. It holds 6 reactions and 6 genes.

reaction | equation | compartment | EC | gene rule | PMID
r_4175: Putative aryl-alcohol dehydrogenase AAD3 (EC 1.1.1.-) | NAD + 3-chlorobenzyl alcohol <-> H+ + NADH + 3-chlorobenzaldehyde | cytoplasm | - | AAD3 or AAD4 or AAD10 or AAD14 or AAD15 or YPL088W | -
r_4176: Putative aryl-alcohol dehydrogenase AAD3 (EC 1.1.1.-) | NAD + 3-hydroxybenzyl alcohol <-> H+ + NADH + 3-hydroxybenzaldehyde | cytoplasm | - | AAD3 or AAD4 or AAD10 or AAD14 or AAD15 or YPL088W | -
r_4177: Putative aryl-alcohol dehydrogenase AAD3 (EC 1.1.1.-) | NAD + 3-methylbenzyl alcohol <-> H+ + NADH + 3-methylbenzaldehyde | cytoplasm | - | AAD3 or AAD4 or AAD10 or AAD14 or AAD15 or YPL088W | -
r_4178: Putative aryl-alcohol dehydrogenase AAD3 (EC 1.1.1.-) | NAD + 4-isopropylbenzyl alcohol <-> H+ + NADH + p-cumic aldehyde | cytoplasm | - | AAD3 or AAD4 or AAD10 or AAD14 or AAD15 or YPL088W | -
r_4179: Putative aryl-alcohol dehydrogenase AAD3 (EC 1.1.1.-) | NAD + 4-methylbenzyl alcohol <-> H+ + NADH + 4-methylbenzaldehyde | cytoplasm | - | AAD3 or AAD4 or AAD10 or AAD14 or AAD15 or YPL088W | -
r_4180: Benzyl alcohol:NAD+ oxidoreductase | NAD + benzyl alcohol <-> H+ + NADH + benzaldehyde | cytoplasm | - | AAD3 or AAD4 or AAD10 or AAD14 or AAD15 or YPL088W | -

Genes: AAD3, AAD4, AAD10, AAD14, AAD15, YPL088W